Pathway: Fructose and mannose metabolism - Vibrio cholerae O1 LMA3984-4
KEGG pathway vcl00051
Organism: Vibrio cholerae O1 LMA3984-4 (Prokaryotes > Bacteria > other Gammaproteobacteria > Vibrio)
The steps and any description are KEGG's general ones. This genome's genes are matched to them by orthology.
Only part of this genome's gene assignments is listed here.
Class: Metabolism > Carbohydrate metabolism

GDP-Man biosynthesis, Fru-6P => GDP-Man (module M01000, complete in this genome)
1) D-Fructose 6-phosphate <=> D-Mannose 6-phosphate. D-Mannose 6-phosphate <=> D-Fructose 6-phosphate (R00772, EC 5.3.1.8). Catalysed by mannose-6-phosphate isomerase: VCLMA_A0235.
2) D-Mannose 6-phosphate <=> D-Mannose 1-phosphate (R01818, EC 5.4.2.8). Catalysed by phosphomannomutase: VCLMA_A0213, VCLMA_B0793.
3) D-Mannose 1-phosphate => GDP-mannose. GTP + D-Mannose 1-phosphate <=> Diphosphate + GDP-mannose (R00885, EC 2.7.7.13). Catalysed by mannose-1-phosphate guanylyltransferase: VCLMA_A0212.

Further reactions
- GDP-mannose => GDP-4-dehydro-6-deoxy-D-mannose. GDP-mannose <=> GDP-4-dehydro-6-deoxy-D-mannose + H2O (R00888, EC 4.2.1.47). Catalysed by GDPmannose 4,6-dehydratase: VCLMA_A0214.
- D-Fructose => D-Fructose 6-phosphate. ATP + D-Fructose <=> ADP + D-Fructose 6-phosphate (R00760, EC 2.7.1.4). Catalysed by fructokinase: VCLMA_A0236, VCLMA_B0446.
- D-Fructose 6-phosphate => D-Fructose 1,6-bisphosphate. ATP + D-Fructose 6-phosphate <=> ADP + D-Fructose 1,6-bisphosphate (R00756, EC 2.7.1.11). Catalysed by 6-phosphofructokinase 1: VCLMA_A2379.
- D-Fructose 1,6-bisphosphate => D-Fructose 6-phosphate. D-Fructose 1,6-bisphosphate + H2O <=> D-Fructose 6-phosphate + Orthophosphate (R00762, EC 3.1.3.11). Catalysed by fructose-1,6-bisphosphatase II: VCLMA_A2378; fructose-1,6-bisphosphatase I: VCLMA_A2241.
- D-Fructose 1,6-bisphosphate <=> D-Glyceraldehyde 3-phosphate. D-Fructose 1,6-bisphosphate <=> Glycerone phosphate + D-Glyceraldehyde 3-phosphate (R01068, EC 4.1.2.13). Catalysed by fructose-bisphosphate aldolase, class II: VCLMA_A0436.
- D-Glyceraldehyde 3-phosphate <=> Glycerone phosphate (R01015, EC 5.3.1.1). Catalysed by triosephosphate isomerase (TIM): VCLMA_A2360.
- D-Fructose 1-phosphate <=> Glycerone phosphate + D-Glyceraldehyde (R02568, EC 4.1.2.13). Catalysed by fructose-bisphosphate aldolase, class II: VCLMA_A0436.
- D-Fructose 1-phosphate => D-Fructose 1,6-bisphosphate. ATP + D-Fructose 1-phosphate <=> ADP + D-Fructose 1,6-bisphosphate (R13203, EC 2.7.1.56). Catalysed by 1-phosphofructokinase: VCLMA_B0315.
- D-Fructose => D-Fructose 1-phosphate. Protein N(pi)-phospho-L-histidine + D-Fructose <=> Protein histidine + D-Fructose 1-phosphate (R03232, EC 2.7.1.202). Catalysed by fructose PTS system EIIA component: VCLMA_A1573; fructose PTS system EIIB component: VCLMA_A1576; fructose PTS system EIIBC or EIIC component: VCLMA_B0314.
- D-Mannitol 1-phosphate <=> D-Fructose 6-phosphate. D-Mannitol 1-phosphate + NAD+ <=> D-Fructose 6-phosphate + NADH + H+ (R00758, EC 1.1.1.17). Catalysed by mannitol-1-phosphate 5-dehydrogenase: VCLMA_B0795.
- Mannitol => D-Mannitol 1-phosphate. Protein N(pi)-phospho-L-histidine + Mannitol <=> Protein histidine + D-Mannitol 1-phosphate (R02704, EC 2.7.1.197). Catalysed by mannitol PTS system EIICBA or EIICB component: VCLMA_B0794.

Modules complete in this genome
- GDP-Man biosynthesis, Fru-6P => GDP-Man (M01000)
